blankName (saracardoso/Metabolic_Models): Cholesterol biosynthesis 1 (Bloch pathway)
Organism: Homo sapiens
27 reactions and 21 genes.

- 2 H+ + HMG-CoA + 2 NADPH -> (R)-mevalonate + CoA + 2 NADP+ in the cytosol. MAR01440 (EC 1.1.1.34), encoded by HMGCR. PMID 10698924, 11108725, 12454262, 3745272, 3883347. KEGG R02082; MetaNetX MNXR100659, MNXR107304.
- (R)-mevalonate + ATP -> (R)-5-phosphomevalonate + ADP + H+ in the cytosol. MAR01445 (EC 2.7.1.36), encoded by MVK. PMID 1377680, 14730012, 11108725, 11111075, 12121718, 14730012, 17180682, 7904598. Rhea 17066, 17065; KEGG R02245; MetaNetX MNXR101495, MNXR124220.
- (R)-5-diphosphomevalonate + ADP <-> (R)-5-phosphomevalonate + ATP in the cytosol. MAR01448 (EC 2.7.4.2), encoded by PMVK. PMID 16519518, 14729858, 10191291, 11108725, 12121718, 14729858, 17180682, 8663599. Rhea 16344, 16341; KEGG R03245; MetaNetX MNXR103043, MNXR124726.
- isopentenyl-pPP -> dimethylallyl-PP in the cytosol. MAR01454 (EC 5.3.3.2), encoded by IDI1 or IDI2. PMID 8806705, 11108725, 12121718, 17180682, 8806705. KEGG R01123; MetaNetX MNXR100796.
- PPi + presqualene-PP <-> 2 farnesyl-PP in the cytosol. MAR01465 (EC 2.5.1.21), encoded by FDFT1. PMID 10896663, 11108725, 1527001, 17180682, 7864626, 8509416. KEGG R00702; MetaNetX MNXR103264.
- H+ + NADPH + presqualene-PP -> NADP+ + PPi + squalene in the cytosol. MAR01467 (EC 2.5.1.21), encoded by FDFT1. PMID 10896663, 10449533, 1527001, 7864626, 8509416. KEGG R02872; MetaNetX MNXR104539.
- H+ + NADPH + O2 + squalene -> H2O + NADP+ + squalene 2,3-oxide in the cytosol. MAR01470 (EC 1.14.13.132), encoded by SQLE. PMID 10666321, 10484604, 10666321, 11108725, 7946524, 8993542. KEGG R02874; MetaNetX MNXR104447.
- squalene 2,3-oxide -> lanosterol in the cytosol. MAR01473 (EC 5.4.99.7), encoded by LSS. PMID 8593458, 5918048, 10484604, 11108725, 7639730, 7946524, 8993542. KEGG R03199; MetaNetX MNXR101117, MNXR124219.
- H+ + lanosterol + NADPH + O2 -> 4,4-dimethyl-14alpha-hydroxymethyl-5alpha-cholesta-8,24-dien-3beta-ol + H2O + NADP+ in the cytosol. MAR01477 (EC 1.14.13.70), encoded by CYP51A1.
- 4,4-dimethyl-14alpha-hydroxymethyl-5alpha-cholesta-8,24-dien-3beta-ol + H+ + NADPH + O2 -> 4,4-dimethyl-14alpha-formyl-5alpha-cholesta-8,24-dien-3beta-ol + 2 H2O + NADP+ in the cytosol. MAR01478 (EC 1.14.13.70), encoded by CYP51A1.
- 4,4-dimethyl-14alpha-formyl-5alpha-cholesta-8,24-dien-3beta-ol + NADPH + O2 -> 4,4-dimethyl-5alpha-cholesta-8,14,24-trien-3beta-ol + formate + H2O + NADP+ in the cytosol. MAR01479 (EC 1.14.13.70), encoded by CYP51A1. PMID 11111101. KEGG R05640.
- 4,4-dimethyl-5alpha-cholesta-8,14,24-trien-3beta-ol + H+ + NADPH -> 14-demethyllanosterol + NADP+ in the cytosol. MAR01484 (EC 1.3.1.70), encoded by LBR or TM7SF2. PMID 16784888, 11969204, 7946524. KEGG R05639; MetaNetX MNXR109728, MNXR124241.
- 14-demethyllanosterol + H+ + NADPH + O2 -> 4alpha-hydroxymethyl-4beta-methyl-5alpha-cholesta-8,24-dien-3beta-ol + H2O + NADP+ in the cytosol. MAR01490 (EC 1.14.13.72), encoded by MSMO1 or FAXDC2. KEGG R07509.
- 4alpha-hydroxymethyl-4beta-methyl-5alpha-cholesta-8,24-dien-3beta-ol + H+ + NADPH + O2 -> 4alpha-formyl-4beta-methyl-5alpha-cholesta-8,24-dien-3beta-ol + 2 H2O + NADP+ in the cytosol. MAR01493 (EC 1.14.13.72), encoded by MSMO1 or FAXDC2.
- 4alpha-formyl-4beta-methyl-5alpha-cholesta-8,24-dien-3beta-ol + H+ + NADPH + O2 -> 4alpha-carboxy-4beta-methyl-5alpha-cholesta-8,24-dien-3beta-ol + H2O + NADP+ in the cytosol. MAR01494 (EC 1.14.13.72), encoded by MSMO1 or FAXDC2.
- 4alpha-carboxy-4beta-methyl-5alpha-cholesta-8,24-dien-3beta-ol + NADP+ -> 3-keto-4-methylzymosterol + CO2 + H+ + NADPH in the cytosol. MAR01495 (EC 1.1.1.170), encoded by NSDHL or MAGEA2B or MAGEA2. PMID 10369263, 11969204, 12837764, 14506130, 7946524. KEGG R07494; MetaNetX MNXR111122.
- 3-keto-4-methylzymosterol + 3 H+ + NADP+ <-> 4alpha-methylzymosterol + NADPH in the cytosol. MAR01500 (EC 1.1.1.270), encoded by HSD17B7. PMID 11969204, 10544267, 12732193, 12829805. KEGG R07495; MetaNetX MNXR111123, MNXR124772.
- 4alpha-methylzymosterol + H+ + NADPH + O2 -> 4alpha-hydroxymethyl-5alpha-cholesta-8,24-dien-3beta-ol + H2O + NADP+ in the cytosol. MAR01502 (EC 1.14.13.72), encoded by MSMO1 or FAXDC2.
- 4alpha-hydroxymethyl-5alpha-cholesta-8,24-dien-3beta-ol + H+ + NADPH + O2 -> 4alpha-formyl-5alpha-cholesta-8,24-dien-3beta-ol + 2 H2O + NADP+ in the cytosol. MAR01503 (EC 1.14.13.72), encoded by MSMO1 or FAXDC2.
- 4alpha-formyl-5alpha-cholesta-8,24-dien-3beta-ol + H+ + NADPH + O2 -> 4alpha-carboxy-5alpha-cholesta-8,24-dien-3beta-ol + H2O + NADP+ in the cytosol. MAR01504 (EC 1.14.13.72), encoded by MSMO1 or FAXDC2.
- 4alpha-carboxy-5alpha-cholesta-8,24-dien-3beta-ol + NADP+ -> 5alpha-cholesta-8,24-dien-3-one + CO2 + H+ + NADPH in the cytosol. MAR01505 (EC 1.1.1.170), encoded by NSDHL. PMID 14506130. MetaNetX MNXR124242.
- 5alpha-cholesta-8,24-dien-3-one + H+ + NADPH -> NADP+ + zymosterol in the cytosol. MAR01509 (EC 1.1.1.270), encoded by HSD17B7. PMID 11969204. MetaNetX MNXR124771.
- zymosterol -> 5alpha-cholesta-7,24-dien-3beta-ol in the cytosol. MAR01512 (EC 5.3.3.5), encoded by EBP. PMID 10391218, 10391219, 12133002, 2422166, 7946524. KEGG R04804; MetaNetX MNXR109128, MNXR96689.
- 5alpha-cholesta-7,24-dien-3beta-ol + H+ + NADPH + O2 -> 7-dehydrodesmosterol + 2 H2O + NADP+ in the cytosol. MAR01516 (EC 1.14.21.6), encoded by SC5D. PMID 12189593, 12812989, 11969204. KEGG R04667; MetaNetX MNXR101244, MNXR109034.
- 7-dehydrodesmosterol + H+ + NADPH -> desmosterol + NADP+ in the cytosol. MAR01519 (EC 1.3.1.21), encoded by DHCR7. PMID 9465114, 15670717, 9465114, 11111101. KEGG R03724; MetaNetX MNXR124776, MNXR97383.
- desmosterol + H+ + NADPH -> cholesterol + NADP+ in the cytosol. MAR01526 (EC 1.3.1.72), encoded by DHCR24. PMID 11519011, 15670717, 7946524, 9465114. KEGG R01457; MetaNetX MNXR107005, MNXR124245.
- 4alpha-carboxy-4beta-methyl-5alpha-cholesta-8,24-dien-3beta-ol + NAD+ -> 3-keto-4-methylzymosterol + CO2 + H+ + NADH in the cytosol. MAR01496 (EC 1.1.1.170), encoded by NSDHL. PMID 14506130, 10369263, 11969204, 12837764, 14506130, 7946524. MetaNetX MNXR124238.